One subsystem of Sinorhizobium_meliloti_1021_SEED_model (diCenzo-GC/Tn-Core), a genome-scale metabolic model of Sinorhizobium meliloti 1021: 12 reactions and 10 genes.
The model file names no subsystems; reactions are grouped by the subsystem or pathway that their identifiers have in BiGG, VMH, KEGG or MetaCyc, so a group may be only a fragment of its pathway.

1. Isocitrate:NADP+ oxidoreductase (decarboxylating), EC 1.1.1.42
   NADP + Isocitrate <=> H+ + Oxalosuccinate + NADPH  (cytosol_0)
   Genes: smc00480

2. Oxalosuccinate:NADP+ oxidoreductase (decarboxylating), EC 1.1.1.42
   H+ + Oxalosuccinate => CO2 + 2-Oxoglutarate  (cytosol_0)
   Genes: smc00480

3. 2-Oxoglutarate:Thiamin diphosphate 2-oxidoreductase(decarboxylating, EC 1.2.4.2
   H+ + 2-Oxoglutarate + TPP => 3-Carboxy-1-hydroxypropyl-ThPP + CO2  (cytosol_0)
   Genes: smc02482

4. 3-Carboxy-1-hydroxypropyl-ThPP:lipoamde, EC 1.2.4.2
   Lipoamide + 3-Carboxy-1-hydroxypropyl-ThPP => S-Succinyldihydrolipoamide + TPP  (cytosol_0)
   Genes: smc02482

5. succinyl-CoA:enzyme N6-(dihydrolipoyl)lysine S-succinyltransferase, EC 2.3.1.61
   Dihydrolipoamide + Succinyl-CoA <=> S-Succinyldihydrolipoamide + CoA  (cytosol_0)
   Genes: smc02483 and smc02482

6. (S)-malate:NAD+ oxidoreductase, EC 1.1.1.37
   L-Malate + NAD <=> H+ + Oxaloacetate + NADH  (cytosol_0)
   Genes: smc02479

7. Citrate oxaloacetate-lyase ((pro-3S)-CH2COO- -> acetyl-CoA), EC 2.3.3.1
   Oxaloacetate + H2O + Acetyl-CoA => Citrate + H+ + CoA  (cytosol_0)
   Genes: smc02087

8. citrate hydro-lyase, EC 4.2.1.3
   Citrate <=> cis-Aconitate + H2O  (cytosol_0)
   Genes: smc03846

9. isocitrate hydro-lyase, EC 4.2.1.3
   Isocitrate <=> cis-Aconitate + H2O  (cytosol_0)
   Genes: smc03846

10. Pyruvate:carbon-dioxide ligase (ADP-forming), EC 6.4.1.1
   ATP + Pyruvate + H2CO3 <=> H+ + Oxaloacetate + Phosphate + ADP  (cytosol_0)
   Genes: smc03895

11. (S)-Malate hydro-lyase, EC 4.2.1.2
   L-Malate <=> H2O + Fumarate  (cytosol_0)
   Genes: smc00149

12. Succinate:CoA ligase (ADP-forming), EC 6.2.1.4
   Succinate + ATP + CoA <=> Succinyl-CoA + Phosphate + ADP  (cytosol_0)
   Genes: smc02480 and smc02481

Genes: smc00480, smc02479, smc03846, smc02482, smc00149, smc02087, smc02480, smc02481, smc03895, smc02483

Subsystem: Citrate cycle (TCA cycle)